Cardiolipin Biosynthesis CL(18:0/22:6(4Z,7Z,10Z,13Z,16Z,19Z)/20:4(5Z,8Z,11Z,14Z)/16:0) (SMP0213741)

Organism: Homo sapiens
Category: Metabolite Pathway / Metabolic

Summary:
Cardiolipin (CL) is an important component of the inner mitochondrial membrane where it constitutes about 20% of the total lipid composition. It is essential for the optimal function of numerous enzymes that are involved in mitochondrial energy metabolism (Wikipedia). Cardiolipin biosynthesis occurs mainly in the mitochondria, but there also exists an alternative synthesis route for CDP-diacylglycerol that takes place in the endoplasmic reticulum. This second route may supplement this pathway. All membrane-localized enzymes are coloured dark green in the image. First, dihydroxyacetone phosphate (or glycerone phosphate) from glycolysis is used by the cytosolic enzyme glycerol-3-phosphate dehydrogenase [NAD(+)] to synthesize sn-glycerol 3-phosphate. Second, the mitochondrial outer membrane enzyme glycerol-3-phosphate acyltransferase esterifies an acyl-group to the sn-1 position of sn-glycerol 3-phosphate to form 1-acyl-sn-glycerol 3-phosphate (lysophosphatidic acid or LPA). Third, the enzyme 1-acyl-sn-glycerol-3-phosphate acyltransferase converts LPA into phosphatidic acid (PA or 1,2-diacyl-sn-glycerol 3-phosphate) by esterifying an acyl-group to the sn-2 position of the glycerol backbone. PA is then transferred to the inner mitochondrial membrane to continue cardiolipin synthesis. Fourth, magnesium-dependent phosphatidate cytidylyltransferase catalyzes the conversion of PA into CDP-diacylglycerol. Fifth, CDP-diacylglycerol--glycerol-3-phosphate 3-phosphatidyltransferase synthesizes phosphatidylglycerophosphate (PGP). Sixth, phosphatidylglycerophosphatase and protein-tyrosine phosphatase dephosphorylates PGP to form phosphatidylglycerol (PG). Last, cardiolipin synthase catalyzes the synthesis of cardiolipin by transferring a phosphatidyl group from a second CDP-diacylglycerol to PG. It requires a divalent metal cation cofactor.

Reactions among these elements:
1. Dihydroxyacetone phosphate + NADH => Glycerol 3-phosphate + NAD; enzyme: Glycerol-3-phosphate dehydrogenase [NAD(+)], cytoplasmic (GPD1)
2. LysoPA(18:0/0:0) + Docosahexaenoyl-CoA => PA(18:0/22:6(4Z,7Z,10Z,13Z,16Z,19Z)) + Coenzyme A; enzyme: 1-Acyl-sn-glycerol-3-phosphate acyltransferase epsilon (AGPAT5)
3. Cytidine triphosphate + PA(18:0/22:6(4Z,7Z,10Z,13Z,16Z,19Z)) => Pyrophosphate + CDP-DG(18:0/22:6(4Z,7Z,10Z,13Z,16Z,19Z)); enzyme: Phosphatidate cytidylyltransferase 2 (CDS2)
4. CDP-DG(18:0/22:6(4Z,7Z,10Z,13Z,16Z,19Z)) + Glycerol 3-phosphate => PGP(18:0/22:6(4Z,7Z,10Z,13Z,16Z,19Z)) + Cytidine monophosphate; enzyme: CDP-diacylglycerol--glycerol-3-phosphate 3-phosphatidyltransferase, mitochondrial (PGS1)

Proteins:
Glycerol-3-phosphate dehydrogenase [NAD(+)], cytoplasmic (GPD1, P21695); 1-Acyl-sn-glycerol-3-phosphate acyltransferase epsilon (AGPAT5, Q9NUQ2); Phosphatidate cytidylyltransferase 2 (CDS2, O95674); CDP-diacylglycerol--glycerol-3-phosphate 3-phosphatidyltransferase, mitochondrial (PGS1, Q32NB8); Phosphatidylglycerophosphatase and protein-tyrosine phosphatase 1 (PTPMT1, Q8WUK0); Cardiolipin synthase (CRLS1, Q9UJA2); Glycerol-3-phosphate acyltransferase

Genes in the diagram:
GPAM

Metabolites:
CDP-DG(18:0/22:6(4Z,7Z,10Z,13Z,16Z,19Z)); CDP-DG(20:4(5Z,8Z,11Z,14Z)/16:0); Coenzyme A; Cytidine monophosphate; Cytidine triphosphate; Dihydroxyacetone phosphate; Docosahexaenoyl-CoA; Glycerol 3-phosphate; Heptadecanoyl-CoA; Hydrogen Ion; LysoPA(18:0/0:0); NAD; NADH; PA(18:0/22:6(4Z,7Z,10Z,13Z,16Z,19Z)); PG(16:0/16:0); PGP(18:0/22:6(4Z,7Z,10Z,13Z,16Z,19Z)); Phosphate; Pyrophosphate; Water

References:
PMID 16678169, PMID 21173190, PMID 22409430, PMID 16460752, PMID 24549054, PMID 7772607, PMID 14702039, PMID 17974005